SRR9219958.asm1 (Gibbons-Lab/2021_microbiome_course_data): Polyprenyl Metabolism
Organism: an organism or community that the file does not name
3 reactions and 2 genes.
The model file names no subsystems; reactions are grouped by the subsystem or pathway that their identifiers have in BiGG, VMH, KEGG or MetaCyc, so a group may be only a fragment of its pathway.

reaction | equation | compartment | EC | gene rule | PMID
Decaprenyl synthase | Farnesyl diphosphate + 7 Isopentenyl diphosphate -> All trans Decaprenyl diphosphate + 7 Diphosphate | cytosol | 2.5.1.91 | k141_171_17 or k141_96_28 | -
Undecaprenyl-diphosphate synthase | All trans Decaprenyl diphosphate + Isopentenyl diphosphate + H+ -> Diphosphate + Undecaprenyl diphosphate | cytosol | - | k141_96_28 | -
IPDPUDCT | Geranylgeranyl diphosphate + 7 Isopentenyl diphosphate + H+ -> 7 Diphosphate + Undecaprenyl diphosphate | cytosol | - | k141_96_28 | -